One subsystem of 1334 (emmaatlls/git_repository_emma), a genome-scale metabolic model of an organism or community that the file does not name: 95 reactions and 4 genes.
The model file names no subsystems; reactions are grouped by the subsystem or pathway that their identifiers have in BiGG, VMH, KEGG or MetaCyc, so a group may be only a fragment of its pathway.

- ATP + (R)-3-Hydroxybutanoate + CoA => (R)-3-Hydroxybutyryl-CoA + AMP + Diphosphate in the cytosol. R 3 Hydroxyacid Acyl CoA Synthetase  C40, encoded by BIPGIN_02876.
- 3 Hydroxy 4 acetylthiobutanyl CoA + H2O => 3 Hydroxy 4 acetylthiobutanoic acid + CoA + H+ in the cytosol. 3 Hydroxy 4 Acetylthiobutanoyl CoA Hydrolase, encoded by BIPGIN_04675.
- 3-Oxodecanoyl-CoA + H+ + NADPH <=> (R)-Hydroxydecanoyl-CoA + NADP+ in the cytosol. 3R  3 Hydroxyacyl CoANADP oxidoreductase (EC 1.1.1.36), encoded by BIPGIN_01776. MetaNetX MNXR104020.
- (R)-Hydroxydecanoyl-CoA <=> Trans-Dec-2-enoyl-CoA + H2O in the cytosol. 3 hydroxyacyl Coa dehydratase   3R  3 hydroxydecanoyl CoA, encoded by BIPGIN_01923.
- (R)-Hydroxydecanoyl-CoA + H2O => 3 hydroxydecanoic acid + CoA + H+ in the cytosol. R hydroxy acyl CoA thioesterase  C100, encoded by BIPGIN_04675.
- 3 hydroxydecanoic acid + ATP + CoA => (R)-Hydroxydecanoyl-CoA + AMP + Diphosphate in the cytosol. R 3 Hydroxyacid Acyl CoA Synthetase  C100, encoded by BIPGIN_02876.
- 3 oxo 4Z decenoyl CoA + H+ + NADPH <=> 3 Hydroxy 4Z decenoyl CoA + NADP+ in the cytosol. 3R  3 Hydroxyacyl CoANADP oxidoreductase, encoded by BIPGIN_01776.
- 3 Hydroxy 4Z decenoyl CoA <=> 2 trans 4 cis decadienoyl CoA + H2O in the cytosol. 3 hydroxyacyl Coa dehydratase   R  3 hydroxy  4Z  decenyl CoA, encoded by BIPGIN_01923.
- 3 Hydroxy 4Z decenoyl CoA + H2O => 3 Hydroxy 4Z decenic acid + CoA + H+ in the cytosol. R hydroxy phenyl acyl CoA thioesterase  C101, encoded by BIPGIN_04675.
- 3 Hydroxy 4Z decenic acid + ATP + CoA => 3 Hydroxy 4Z decenoyl CoA + AMP + Diphosphate in the cytosol. R 3 Hydroxyacid Acyl CoA Synthetase  C101, encoded by BIPGIN_02876.
- 3-Oxododecanoyl-CoA + H+ + NADPH <=> (R)-3-Hydroxydodecanoyl-CoA + NADP+ in the cytosol. R  Hydroxyacyl CoANADP oxidoreductase, encoded by BIPGIN_01776. Rhea 45848, 45849; MetaNetX MNXR104021.
- (R)-3-Hydroxydodecanoyl-CoA <=> Trans-Dodec-2-enoyl-CoA + H2O in the cytosol. 3 hydroxyacyl Coa dehydratase   3R  3 hydroxydodecanoyl CoA, encoded by BIPGIN_01923.
- (R)-3-Hydroxydodecanoyl-CoA + H2O => 3 Hydroxydodecanoic acid + CoA + H+ in the cytosol. R hydroxy acyl CoA thioesterase  C120, encoded by BIPGIN_04675.
- 3 Hydroxydodecanoic acid + ATP + CoA => (R)-3-Hydroxydodecanoyl-CoA + AMP + Diphosphate in the cytosol. R 3 Hydroxyacid Acyl CoA Synthetase  C120, encoded by BIPGIN_02876.
- 3 oxo 5Z dodedecenyl CoA + H+ + NADPH <=> (R)-Hydroxydodecanoyl-5-en-CoA + NADP+ in the cytosol. R  Hydroxyacyl CoANADP oxidoreductase, encoded by BIPGIN_01776.
- (R)-Hydroxydodecanoyl-5-en-CoA <=> Trans cis dodedeca 2 5 dienoyl CoA + H2O in the cytosol. 3 hydroxyacyl Coa dehydratase   3R  3 hydroxy  5Z  dodedecenyl CoA, encoded by BIPGIN_01923.
- (R)-Hydroxydodecanoyl-5-en-CoA + H2O => 3 Hydroxydodecanoic 5 en acid + CoA + H+ in the cytosol. R hydroxy acyl CoA thioesterase  C121, encoded by BIPGIN_04675.
- 3 Hydroxydodecanoic 5 en acid + ATP + CoA => (R)-Hydroxydodecanoyl-5-en-CoA + AMP + Diphosphate in the cytosol. R 3 Hydroxyacid Acyl CoA Synthetase  C121, encoded by BIPGIN_02876.
- 3 oxo 6Z dodedecenyl CoA + H+ + NADPH <=> 3 hydroxy 6Z dodedecenyl CoA + NADP+ in the cytosol. R  Hydroxyacyl CoANADP oxidoreductase, encoded by BIPGIN_01776.
- 3 hydroxy 6Z dodedecenyl CoA <=> Trans cis dodedec 2 6 dienoyl CoA + H2O in the cytosol. 3 hydroxyacyl Coa dehydratase   R  3 hydroxy  6Z  dodedecenyl CoA, encoded by BIPGIN_01923.
- 3 hydroxy 6Z dodedecenyl CoA + H2O => 3 Hydroxydodecanoic 6 en acid + CoA + H+ in the cytosol. R hydroxy acyl CoA thioesterase  C121d6, encoded by BIPGIN_04675.
- 3 Hydroxydodecanoic 6 en acid + ATP + CoA => 3 hydroxy 6Z dodedecenyl CoA + AMP + Diphosphate in the cytosol. R 3 Hydroxyacid Acyl CoA Synthetase  C121d6, encoded by BIPGIN_02876.
- 3-Oxotetradecanoyl-CoA + H+ + NADPH <=> (R)-3-hydroxytetradecanoyl-coa + NADP+ in the cytosol. 3R  3 Hydroxyacyl CoANADP oxidoreductase (EC 1.1.1.36), encoded by BIPGIN_01776. MetaNetX MNXR104022.
- (R)-3-hydroxytetradecanoyl-coa <=> H2O + Trans-Tetradec-2-enoyl-CoA in the cytosol. 3 hydroxyacyl Coa dehydratase   3R  3 hydroxytetradecanoyl CoA, encoded by BIPGIN_01923.
- (R)-3-hydroxytetradecanoyl-coa + H2O => 3 Hydroxytetradecanoic acid + CoA + H+ in the cytosol. R hydroxy acyl CoA thioesterase  C140, encoded by BIPGIN_04675.
- 3 Hydroxytetradecanoic acid + ATP + CoA => (R)-3-hydroxytetradecanoyl-coa + AMP + Diphosphate in the cytosol. R 3 Hydroxyacid Acyl CoA Synthetase  C140, encoded by BIPGIN_02876.
- 3 oxo 5Z tetradecenyl CoA + H+ + NADPH <=> 3 hydroxy 5Z tetradecenyl CoA + NADP+ in the cytosol. R  Hydroxyacyl CoANADP oxidoreductase, encoded by BIPGIN_01776.
- 3 hydroxy 5Z tetradecenyl CoA <=> H2O + Trans cis tetradeca 2 5 dienoyl CoA in the cytosol. 3 hydroxyacyl Coa dehydratase   3R  3 hydroxy  5Z  tetradecenyl CoA, encoded by BIPGIN_01923.
- 3 hydroxy 5Z tetradecenyl CoA + H2O => 3 hydroxy 5Z tetradecenic acid + CoA + H+ in the cytosol. R hydroxy acyl CoA thioesterase  C141, encoded by BIPGIN_04675.
- 3 hydroxy 5Z tetradecenic acid + ATP + CoA => 3 hydroxy 5Z tetradecenyl CoA + AMP + Diphosphate in the cytosol. R 3 Hydroxyacid Acyl CoA Synthetase  C141, encoded by BIPGIN_02876.
- 3 oxo 7Z tetradecenyl CoA + H+ + NADPH <=> (R)-3-hydroxy-cis-myristol-7-eoyl-CoA + NADP+ in the cytosol. R  Hydroxyacyl CoANADP oxidoreductase, encoded by BIPGIN_01776.
- (R)-3-hydroxy-cis-myristol-7-eoyl-CoA <=> H2O + Trans cis tetradeca 2 7 dienoyl CoA in the cytosol. 3 hydroxyacyl Coa dehydratase   3R  3 hydroxy  7Z  tetradecenyl CoA, encoded by BIPGIN_01923.
- (R)-3-hydroxy-cis-myristol-7-eoyl-CoA + H2O => 3 hydroxy cis myristol 7 en + CoA + H+ in the cytosol. R hydroxy acyl CoA thioesterase  C141, encoded by BIPGIN_04675.
- 3 hydroxy cis myristol 7 en + ATP + CoA => (R)-3-hydroxy-cis-myristol-7-eoyl-CoA + AMP + Diphosphate in the cytosol. R 3 Hydroxyacid Acyl CoA Synthetase  C141, encoded by BIPGIN_02876.
- 3 oxo 5Z 8Z tetradec dienyl CoA + H+ + NADPH <=> 3 hydroxy 5Z 8Z tetradecedienyl CoA + NADP+ in the cytosol. R  Hydroxyacyl CoANADP oxidoreductase, encoded by BIPGIN_01776.
- 3 hydroxy 5Z 8Z tetradecedienyl CoA <=> H2O + Trans cis cis tetradec 2 5 8 trienoyl CoA in the cytosol. 3 hydroxyacyl Coa dehydratase   3R  3 hydroxy 5Z 8Z  tetradecedienyl CoA, encoded by BIPGIN_01923.
- 3 hydroxy 5Z 8Z tetradecedienyl CoA + H2O => 3 hydroxy 5Z 8Z tetradecedienic acid + CoA + H+ in the cytosol. R hydroxy acyl CoA thioesterase  C142, encoded by BIPGIN_04675.
- 3 hydroxy 5Z 8Z tetradecedienic acid + ATP + CoA => 3 hydroxy 5Z 8Z tetradecedienyl CoA + AMP + Diphosphate in the cytosol. R 3 Hydroxyacid Acyl CoA Synthetase  C142, encoded by BIPGIN_02876.
- 3-Oxohexanoyl-CoA + H+ + NADPH <=> (R)-Hydroxyhexanoyl-CoA + NADP+ in the cytosol. 3R  3 Hydroxyacyl CoANADP oxidoreductase (EC 1.1.1.36), encoded by BIPGIN_01776. MetaNetX MNXR104023.
- (R)-Hydroxyhexanoyl-CoA <=> H2O + Trans-Hex-2-enoyl-CoA in the cytosol. 3 hydroxyacyl Coa dehydratase   3R  3 hydroxyhexanoyl CoA, encoded by BIPGIN_01923.
- (R)-Hydroxyhexanoyl-CoA + H2O => 3 hydroxyhexanoic acid + CoA + H+ in the cytosol. R hydroxy acyl CoA thioesterase  C60, encoded by BIPGIN_04675.
- 3 hydroxyhexanoic acid + ATP + CoA => (R)-Hydroxyhexanoyl-CoA + AMP + Diphosphate in the cytosol. R 3 Hydroxyacid Acyl CoA Synthetase  C60, encoded by BIPGIN_02876.
- 3 oxoheptanoyl CoA + H+ + NADPH <=> 3 Hydroxyheptanoyl CoA + NADP+ in the cytosol. 3R  3 Hydroxyacyl CoANADP oxidoreductase, encoded by BIPGIN_01776.
- 3 Hydroxyheptanoyl CoA <=> H2O + Hep 2 enoyl CoA in the cytosol. 3 hydroxyacyl Coa dehydratase   3R  3 hydroxyheptanoyl CoA, encoded by BIPGIN_01923.
- 3 Hydroxyheptanoyl CoA + H2O => 3 hydroxyheptanoic acid + CoA + H+ in the cytosol. R hydroxy acyl CoA thioesterase  C70, encoded by BIPGIN_04675.
- 3 hydroxyheptanoic acid + ATP + CoA => 3 Hydroxyheptanoyl CoA + AMP + Diphosphate in the cytosol. R 3 Hydroxyacid Acyl CoA Synthetase  C70, encoded by BIPGIN_02876.
- 3-Oxooctanoyl-CoA + H+ + NADPH <=> (R)-Hydroxyoctanoyl-CoA + NADP+ in the cytosol. 3R  3 Hydroxyacyl CoANADP oxidoreductase (EC 1.1.1.36), encoded by BIPGIN_01776. MetaNetX MNXR104024.
- (R)-Hydroxyoctanoyl-CoA <=> H2O + Trans-Oct-2-enoyl-CoA in the cytosol. 3 hydroxyacyl Coa dehydratase   3R  3 hydroxyoctanoyl CoA, encoded by BIPGIN_01923.
- (R)-Hydroxyoctanoyl-CoA + H2O => 3 hydroxyoctanoic acid + CoA + H+ in the cytosol. R hydroxy acyl CoA thioesterase  C80, encoded by BIPGIN_04675.
- 3 hydroxyoctanoic acid + ATP + CoA => (R)-Hydroxyoctanoyl-CoA + AMP + Diphosphate in the cytosol. R 3 Hydroxyacid Acyl CoA Synthetase  C80, encoded by BIPGIN_02876.
- 3 Oxononanoyl CoA + H+ + NADPH <=> 3 Hydroxynonanoyl CoA + NADP+ in the cytosol. 3R  3 Hydroxyacyl CoANADP oxidoreductase, encoded by BIPGIN_01776.
- 3 Hydroxynonanoyl CoA <=> H2O + Nona 2 enoyl CoA in the cytosol. 3 hydroxyacyl Coa dehydratase   3R  3 hydroxynonanoyl CoA, encoded by BIPGIN_01923.
- 3 Hydroxynonanoyl CoA + H2O => 3 hydroxynonanoic acid + CoA + H+ in the cytosol. R hydroxy acyl CoA thioesterase  C90, encoded by BIPGIN_04675.
- 3 hydroxynonanoic acid + ATP + CoA => 3 Hydroxynonanoyl CoA + AMP + Diphosphate in the cytosol. R 3 Hydroxyacid Acyl CoA Synthetase  C90, encoded by BIPGIN_02876.
- 3 Oxophenyldecanoyl CoA + H+ + NADPH <=> 3 Hydroxyphenyldecanoyl CoA + NADP+ in the cytosol. R  Hydroxyacyl CoANADP oxidoreductase, encoded by BIPGIN_01776.
- 3 Hydroxyphenyldecanoyl CoA <=> H2O + Phenyl deca 2 enoyl CoA in the cytosol. 3 hydroxyacyl Coa dehydratase   3R  3 hydroxyphenyldecanoyl CoA, encoded by BIPGIN_01923.
- 3 Hydroxyphenyldecanoyl CoA + H2O => 3 Hydroxy 10 phenyldecanoic acid + CoA + H+ in the cytosol. R hydroxy phenyl acyl CoA thioesterase  Phenyl C100, encoded by BIPGIN_04675.
- 3 Hydroxy 10 phenyldecanoic acid + ATP + CoA => 3 Hydroxyphenyldecanoyl CoA + AMP + Diphosphate in the cytosol. R 3 Hydroxyacid Acyl CoA Synthetase  Phenyl C100, encoded by BIPGIN_02876.
- 3 Oxophenylbutanoyl CoA + H+ + NADPH <=> 3 Hydroxyphenylbutanoyl CoA + NADP+ in the cytosol. R  Hydroxyacyl CoANADP oxidoreductase, encoded by BIPGIN_01776.
- 3 Hydroxyphenylbutanoyl CoA <=> H2O + 4 Phenyl but 2 enoyl CoA in the cytosol. 3 hydroxyacyl Coa dehydratase   3R  3 hydroxyphenylbutanoyl CoA, encoded by BIPGIN_01923.
- 3 Hydroxyphenylbutanoyl CoA + H2O => 3 Hydroxyphenylbutanoic acid + CoA + H+ in the cytosol. R hydroxy phenyl acyl CoA thioesterase  Phenyl C40, encoded by BIPGIN_04675.
- 3 Hydroxyphenylbutanoic acid + ATP + CoA => 3 Hydroxyphenylbutanoyl CoA + AMP + Diphosphate in the cytosol. R 3 Hydroxyacid Acyl CoA Synthetase  Phenyl C40, encoded by BIPGIN_02876.
- 3 Oxophenylpentanoyl CoA + H+ + NADPH <=> 3 Hydroxyphenylpentanoyl CoA + NADP+ in the cytosol. R  Hydroxyacyl CoANADP oxidoreductase, encoded by BIPGIN_01776.
- 3 Hydroxyphenylpentanoyl CoA <=> H2O + Phenyl pent 2 enoyl CoA in the cytosol. 3 hydroxyacyl Coa dehydratase   3R  3 hydroxyphenylpentanoyl CoA, encoded by BIPGIN_01923.
- 3 Hydroxyphenylpentanoyl CoA + H2O => 3 Hydroxy 5 phenylpentanoic acic + CoA + H+ in the cytosol. R hydroxy phenyl acyl CoA thioesterase  Phenyl C50, encoded by BIPGIN_04675.
- 3 Hydroxy 5 phenylpentanoic acic + ATP + CoA => 3 Hydroxyphenylpentanoyl CoA + AMP + Diphosphate in the cytosol. R 3 Hydroxyacid Acyl CoA Synthetase  Phenyl C50, encoded by BIPGIN_02876.
- 3 Oxophenylhexanoyl CoA + H+ + NADPH <=> 3 Hydroxyphenylhexanoyl CoA + NADP+ in the cytosol. R  Hydroxyacyl CoANADP oxidoreductase, encoded by BIPGIN_01776.
- 3 Hydroxyphenylhexanoyl CoA <=> H2O + Phenyl hexa 2 enoyl CoA in the cytosol. 3 hydroxyacyl Coa dehydratase   3R  3 hydroxyphenylhexanoyl CoA, encoded by BIPGIN_01923.
- 3 Hydroxyphenylhexanoyl CoA + H2O => 3 Hydroxy 6 phenylhexanoic acid + CoA + H+ in the cytosol. R hydroxy phenyl acyl CoA thioesterase  Phenyl C60, encoded by BIPGIN_04675.
- 3 Hydroxy 6 phenylhexanoic acid + ATP + CoA => 3 Hydroxyphenylhexanoyl CoA + AMP + Diphosphate in the cytosol. R 3 Hydroxyacid Acyl CoA Synthetase  Phenyl C60, encoded by BIPGIN_02876.
- 3 Oxophenylheptanoyl CoA + H+ + NADPH <=> 3 Hydroxyphenylheptanoyl CoA + NADP+ in the cytosol. R  Hydroxyacyl CoANADP oxidoreductase, encoded by BIPGIN_01776.
- 3 Hydroxyphenylheptanoyl CoA <=> H2O + Phenyl hepta 2 enoyl CoA in the cytosol. 3 hydroxyacyl Coa dehydratase   3R  3 hydroxyphenylheptanoyl CoA, encoded by BIPGIN_01923.
- 3 Hydroxyphenylheptanoyl CoA + H2O => 3 Hydroxy 7 phenylheptanoic acid + CoA + H+ in the cytosol. R hydroxy phenyl acyl CoA thioesterase  Phenyl C70, encoded by BIPGIN_04675.
- 3 Hydroxy 7 phenylheptanoic acid + ATP + CoA => 3 Hydroxyphenylheptanoyl CoA + AMP + Diphosphate in the cytosol. R 3 Hydroxyacid Acyl CoA Synthetase  Phenyl C70, encoded by BIPGIN_02876.
- 3 Oxophenyloctanoyl CoA + H+ + NADPH <=> 3 Hydroxyphenyloctanoyl CoA + NADP+ in the cytosol. R  Hydroxyacyl CoANADP oxidoreductase, encoded by BIPGIN_01776.
- 3 Hydroxyphenyloctanoyl CoA <=> H2O + Phenyl octa 2 enoyl CoA in the cytosol. 3 hydroxyacyl Coa dehydratase   3R  3 hydroxyphenyloctanoyl CoA, encoded by BIPGIN_01923.
- 3 Hydroxyphenyloctanoyl CoA + H2O => 3 Hydroxy 8 phenyloctanoic acid + CoA + H+ in the cytosol. R hydroxy phenyl acyl CoA thioesterase  Phenyl C80, encoded by BIPGIN_04675.
- 3 Hydroxy 8 phenyloctanoic acid + ATP + CoA => 3 Hydroxyphenyloctanoyl CoA + AMP + Diphosphate in the cytosol. R 3 Hydroxyacid Acyl CoA Synthetase  Phenyl C80, encoded by BIPGIN_02876.
- 3 Oxophenylnonanoyl CoA + H+ + NADPH <=> 3 Hydroxyphenylnonanoyl CoA + NADP+ in the cytosol. R  Hydroxyacyl CoANADP oxidoreductase, encoded by BIPGIN_01776.
- 3 Hydroxyphenylnonanoyl CoA <=> H2O + Phenyl nona 2 enoyl CoA in the cytosol. 3 hydroxyacyl Coa dehydratase   3R  3 hydroxyphenylnonanoyl CoA, encoded by BIPGIN_01923.
- 3 Hydroxyphenylnonanoyl CoA + H2O => 3 Hydroxy 9 phenylnonanoic acid + CoA + H+ in the cytosol. R hydroxy phenyl acyl CoA thioesterase  Phenyl C90, encoded by BIPGIN_04675.
- 3 Hydroxy 9 phenylnonanoic acid + ATP + CoA => 3 Hydroxyphenylnonanoyl CoA + AMP + Diphosphate in the cytosol. R 3 Hydroxyacid Acyl CoA Synthetase  Phenyl C90, encoded by BIPGIN_02876.
- 3 Oxo 6 acetylthiohexanoyl CoA + H+ + NADPH <=> 3 Hydroxy 6 acetylthiohexanoyl CoA + NADP+ in the cytosol. R  Hydroxyacyl CoANADP oxidoreductase, encoded by BIPGIN_01776.
- 3 Hydroxy 6 acetylthiohexanoyl CoA <=> 6 acetylthiohex 2 enoyl CoA + H2O in the cytosol. 3 hydroxyacyl Coa dehydratase   3R  3 hydroxy 6 acetylthiohexanoyl CoA, encoded by BIPGIN_01923.
- 3 Hydroxy 6 acetylthiohexanoyl CoA + H2O => 3 Hydroxy 6acetylthiohexanoic acid + CoA + H+ in the cytosol. R hydroxy acetylthio acyl CoA thioesterase  Acetylthio C60, encoded by BIPGIN_04675.
- 3 Hydroxy 6acetylthiohexanoic acid + ATP + CoA => 3 Hydroxy 6 acetylthiohexanoyl CoA + AMP + Diphosphate in the cytosol. R 3 Hydroxyacid Acyl CoA Synthetase  Acetylthio C60, encoded by BIPGIN_02876.
- 3 Hydroxyhexadecanoic acid + ATP + CoA => 3 Hydroxyhexadecanoyl CoA + AMP + Diphosphate in the cytosol. R 3 Hydroxyacid Acyl CoA Synthetase  C160, encoded by BIPGIN_02876.
- 3 Hydroxyhexadecanoyl CoA <=> H2O + Trans-Hexadec-2-enoyl-CoA in the cytosol. 3 hydroxyacyl Coa dehydratase   3R  3 hydroxyhexadecanoyl CoA, encoded by BIPGIN_01923.
- 3 Hydroxyhexadecanoyl CoA + H2O => 3 Hydroxyhexadecanoic acid + CoA + H+ in the cytosol. R hydroxy acyl CoA thioesterase  C160, encoded by BIPGIN_04675.
- 3 Hydroxypentanoic acid + ATP + CoA => 3 Hydroxpypentoyl CoA + AMP + Diphosphate in the cytosol. R 3 Hydroxyacid Acyl CoA Synthetase  C50, encoded by BIPGIN_02876.
- 3 Hydroxpypentoyl CoA <=> H2O + Pent-2-enoyl-CoA in the cytosol. 3 hydroxyacyl Coa dehydratase   3R  3 hydroxypentanoyl CoA, encoded by BIPGIN_01923.
- 3 Hydroxpypentoyl CoA + H2O => 3 Hydroxypentanoic acid + CoA + H+ in the cytosol. R hydroxy acyl CoA thioesterase  C50, encoded by BIPGIN_04675.
- 3 Hydroxy 4 acetylthiobutanoic acid + ATP + CoA => 3 Hydroxy 4 acetylthiobutanyl CoA + AMP + Diphosphate in the cytosol. R 3 Hydroxyacid Acyl CoA Synthetase  Acetylthio C40, encoded by BIPGIN_02876.
- 3 Hydroxy 4 acetylthiobutanyl CoA <=> 4 acetylthiobut 2 enoyl CoA + H2O in the cytosol. 3 hydroxyacyl Coa dehydratase   3R  3 hydroxy 4 acetylthiobutanoyl CoA, encoded by BIPGIN_01923.
- 3 Hydroxy 4 acetylthiobutanyl CoA + H2O => 3 Hydroxy 4 acetylthiobutanoic acid + CoA + H+ in the cytosol. R hydroxy acetylthio acyl CoA thioesterase  Acetylthio C40, encoded by BIPGIN_04675.

Subsystem: PHAs Metabolism